One subsystem of AGORA2 Escherichia coli 97 0010, a genome-scale metabolic model of Escherichia coli 97 0010, version 2.01: 4 reactions and 7 genes.

- 4-hydroxybenzoate + H+ ⇌ CO2 + Phenol in the cytosol. 4 hydroxybenzoate carboxy lyase phenol forming, encoded by EC970010_RS27275.
- 4-nitrophenyl phosphate(2-) + H2O → H+ + phosphate + 4-Hydroxynitrobenzene, p-Nitrophenol in the cytosol. 4-Nitrophenyl phosphate phosphohydrolase (EC 3.1.3.1, 3.1.3.2, 3.1.3.41), encoded by (EC970010_RS02665 or WP_001301493.1) or (WP_000114286.1 or WP_000985542.1).
- anthranilate + ATP ⇌ N-Adenylylanthranilate + Diphosphate in the cytosol. ATP:anthranilate N-adenylyltransferase, encoded by EC970010_RS01225.
- Benzamide + H2O → benzoate + Ammonium in the cytosol. Acylamide aminohydrolase (EC 3.5.1.4), encoded by EC970010_RS01670.

Subsystem: Aminobenzoate degradation